Pathway: Biosynthesis of secondary metabolites - Bacteriovorax sp. As-1
KEGG pathway bavx01110
Organism: Bacteriovorax sp. As-1
The steps and any description are KEGG's general ones. This genome's genes are matched to them by orthology.
Only part of this genome's gene assignments is listed here.
Class: Pathway map

Reactions
  3-(Imidazol-4-yl)-2-oxopropyl phosphate <=> L-Histidinol phosphate. L-Histidinol phosphate + 2-Oxoglutarate <=> 3-(Imidazol-4-yl)-2-oxopropyl phosphate + L-Glutamate (R03243, EC 2.6.1.9). Catalysed by histidinol-phosphate aminotransferase: hisC (ACN20O_06260).
  Glycine <=> Ammonia. Glycine + Tetrahydrofolate + NAD+ <=> 5,10-Methylenetetrahydrofolate + Ammonia + CO2 + NADH + H+ (R01221, EC 1.4.1.27). Catalysed by dihydrolipoyl dehydrogenase: lpdA (ACN20O_01610), lpdA (ACN20O_02900); glycine cleavage system T protein (aminomethyltransferase): gcvT (ACN20O_07500).
  3,4-Dihydroxy-L-phenylalanine <=> 4,5-seco-Dopa. 3,4-Dihydroxy-L-phenylalanine + Oxygen <=> 4,5-seco-Dopa (R08836, EC 1.13.11.-). Catalysed by 4,5-DOPA dioxygenase extradiol: ygiD (ACN20O_09290).
  L-Methionine <=> S-Adenosyl-L-methionine. Orthophosphate + Diphosphate + S-Adenosyl-L-methionine <=> ATP + L-Methionine + H2O (R00177, EC 2.5.1.6). Catalysed by S-adenosylmethionine synthetase: metK (ACN20O_10575).
  LL-2,6-Diaminoheptanedioate <=> meso-2,6-Diaminoheptanedioate (R02735, EC 5.1.1.7). Catalysed by diaminopimelate epimerase: dapF (ACN20O_06195).
  Phosphoenolpyruvate <=> 3-Phosphonopyruvate (R00661, EC 5.4.2.9). Catalysed by phosphoenolpyruvate phosphomutase: aepX (ACN20O_05270).
  Phenylpyruvate <=> L-Phenylalanine. L-Phenylalanine + 2-Oxoglutarate <=> Phenylpyruvate + L-Glutamate (R00694, EC 2.6.1.9). Catalysed by histidinol-phosphate aminotransferase: hisC.
  L-Glutamate + L-Cysteine => gamma-L-Glutamyl-L-cysteine. ATP + L-Glutamate + L-Cysteine <=> ADP + Orthophosphate + gamma-L-Glutamyl-L-cysteine (R00894, EC 6.3.2.2). Catalysed by glutamate---cysteine ligase: gshA (ACN20O_05465).
  Acetate <=> Acetyl-CoA. ATP + Acetate + CoA <=> AMP + Diphosphate + Acetyl-CoA (R00235, EC 6.2.1.1). Catalysed by acetyl-CoA synthetase: acs (ACN20O_16090).
  Pyruvate <=> Phosphoenolpyruvate. ATP + Pyruvate <=> ADP + Phosphoenolpyruvate (R00200, EC 2.7.1.40). Catalysed by pyruvate kinase: pyk (ACN20O_14955).
  Pyruvate <=> Acetyl-CoA. Pyruvate + CoA + NAD+ <=> Acetyl-CoA + CO2 + NADH + H+ (R00209, EC 1.2.1.104). Catalysed by dihydrolipoyl dehydrogenase: lpdA.
  L-Tyrosine <=> 3-(4-Hydroxyphenyl)pyruvate. L-Tyrosine + 2-Oxoglutarate <=> 3-(4-Hydroxyphenyl)pyruvate + L-Glutamate (R00734, EC 2.6.1.9). Catalysed by histidinol-phosphate aminotransferase: hisC.
  2-Oxoglutarate <=> Succinyl-CoA. 2-Oxoglutarate + CoA + NAD+ <=> Succinyl-CoA + CO2 + NADH + H+ (R08549, EC 1.2.1.105). Catalysed by dihydrolipoyl dehydrogenase: lpdA.
  L-Serine <=> L-Cysteine. L-Serine + Hydrogen sulfide <=> L-Cysteine + H2O (R00891, EC 4.2.1.22). Catalysed by cystathionine beta-synthase: ACN20O_05470.
  L-Serine <=> L-Cystathionine. L-Serine + L-Homocysteine <=> L-Cystathionine + H2O (R01290, EC 4.2.1.22). Catalysed by cystathionine beta-synthase: ACN20O_05470.
  2-Oxoadipate <=> Glutaryl-CoA. 2-Oxoadipate + CoA + NAD+ <=> Glutaryl-CoA + CO2 + NADH + H+ (R01933, EC 1.2.1.-). Catalysed by dihydrolipoyl dehydrogenase: lpdA.
  Succinate <=> Succinyl-CoA. ATP + Succinate + CoA <=> ADP + Orthophosphate + Succinyl-CoA (R00405, EC 6.2.1.5). Catalysed by succinyl-CoA synthetase alpha subunit: sucD (ACN20O_15880).
  Xanthosine 5'-phosphate <=> Xanthine. Xanthosine 5'-phosphate + Diphosphate <=> Xanthine + 5-Phospho-alpha-D-ribose 1-diphosphate (R02142, EC 2.4.2.8). Catalysed by hypoxanthine phosphoribosyltransferase: hpt (ACN20O_12120).
  2-(Formamido)-N1-(5'-phosphoribosyl)acetamidine <=> Aminoimidazole ribotide. ATP + 2-(Formamido)-N1-(5'-phosphoribosyl)acetamidine <=> ADP + Orthophosphate + Aminoimidazole ribotide (R04208, EC 6.3.3.1). Catalysed by phosphoribosylformylglycinamidine cyclo-ligase: purM (ACN20O_14730).
  Enzyme N6-(dihydrolipoyl)lysine + NAD+ <=> Enzyme N6-(lipoyl)lysine + NADH + H+ (R07618, EC 1.8.1.4). Catalysed by dihydrolipoyl dehydrogenase: lpdA.
